One subsystem of Achromobacter xylosoxidans GCA_001810925.1 (cristalzucsd/Achromobacter_xylosoxidans), a genome-scale metabolic model of Achromobacter xylosoxidans: 189 reactions and 155 genes (part 2 of 2).
The model file names no subsystems; reactions are grouped by the subsystem or pathway that their identifiers have in BiGG, VMH, KEGG or MetaCyc, so a group may be only a fragment of its pathway.

93. Pyridoxine 5'-phosphate oxidase (anaerboic
   Nicotinamide adenine dinucleotide + Pyridoxine 5'-phosphate => Pyridoxal 5'-phosphate + H+ + Nicotinamide adenine dinucleotide - reduced  (cytoplasm)

94. Pyridoxine 5'-phosphate oxidase, EC 1.4.3.5
   O2 + Pyridoxine 5'-phosphate => Pyridoxal 5'-phosphate + Hydrogen peroxide  (cytoplasm)
   Genes: G_OFL44686__46__1 [OFL44686.1]

95. GTP cyclohydrolase II (25drapp), EC 3.5.4.25
   3 H2O + GTP => 2 H+ + Diphosphate + Formate + 2,5-Diamino-6-(ribosylamino)-4-(3H)-pyrimidinone 5'-phosphate  (cytoplasm)
   Genes: G_OFL42508__46__1 [OFL42508.1]

96. Diaminohydroxyphosphoribosylaminopryrimidine deaminase (25drapp), EC 3.5.4.26
   H+ + H2O + 2,5-Diamino-6-(ribosylamino)-4-(3H)-pyrimidinone 5'-phosphate => 5-Amino-6-(5'-phosphoribosylamino)uracil + Ammonium  (cytoplasm)
   Genes: G_OFL39428__46__1 [OFL39428.1]

97. 5-amino-6-(5-phosphoribosylamino)uracil reductase, EC 1.1.1.193
   H+ + 5-Amino-6-(5'-phosphoribosylamino)uracil + Nicotinamide adenine dinucleotide phosphate - reduced => Nicotinamide adenine dinucleotide phosphate + 5-Amino-6-(5'-phosphoribitylamino)uracil  (cytoplasm)
   Genes: G_OFL39428__46__1 [OFL39428.1]

98. Pyrimidine phosphatase, EC 3.1.3.104, 3.1.3.-
   H2O + 5-Amino-6-(5'-phosphoribitylamino)uracil => Phosphate + 4-(1-D-Ribitylamino)-5-aminouracil  (cytoplasm)

99. 4-amino-4-deoxychorismate synthase, EC 2.6.1.85
   Chorismate + L-Glutamine => L-Glutamate + 4-amino-4-deoxychorismate  (cytoplasm)
   Genes: G_OFL41889__46__1 [OFL41889.1] and (G_OFL31864__46__1 [OFL31864.1] or G_OFL31864__46__1 [OFL31864.1])

100. 4-aminobenzoate synthase, EC 4.1.3.38
   4-amino-4-deoxychorismate => H+ + Pyruvate + 4-Aminobenzoate  (cytoplasm)
   Genes: G_OFL31865__46__1 [OFL31865.1]

101. Dihydropteroate synthase, EC 2.5.1.15
   6-hydroxymethyl-dihydropterin pyrophosphate + 4-Aminobenzoate => Diphosphate + Dihydropteroate  (cytoplasm)
   Genes: G_OFL37071__46__1 [OFL37071.1]

102. Dihydrofolate synthase, EC 6.3.2.12, 6.3.2.17
   ATP + L-Glutamate + Dihydropteroate => H+ + ADP + Phosphate + 7,8-Dihydrofolate  (cytoplasm)
   Genes: G_OFL36121__46__1 [OFL36121.1]

103. Dihydrofolate reductase, EC 1.5.1.3
   H+ + Nicotinamide adenine dinucleotide phosphate - reduced + 7,8-Dihydrofolate <=> 5,6,7,8-Tetrahydrofolate + Nicotinamide adenine dinucleotide phosphate  (cytoplasm)
   Genes: G_OFL42443__46__1 [OFL42443.1]

104. P-aminobenzoyl-glutamate hydrolase
   H2O + 4-aminobenzoyl-glutamate <=> L-Glutamate + 4-Aminobenzoate  (cytoplasm)
   Genes: G_OFL32210__46__1 [OFL32210.1]

105. Glutamyl-tRNA synthetase, EC 6.1.1.17, 6.1.1.24
   ATP + L-Glutamate + TRNA (Glu) => L-Glutamyl-tRNA(Glu) + Diphosphate + AMP  (cytoplasm)
   Genes: G_OFL39422__46__1 [OFL39422.1]

106. Glutamyl-tRNA reductase, EC 1.2.1.70
   H+ + L-Glutamyl-tRNA(Glu) + Nicotinamide adenine dinucleotide phosphate - reduced => L-Glutamate 1-semialdehyde + Nicotinamide adenine dinucleotide phosphate + TRNA (Glu)  (cytoplasm)
   Genes: G_OFL33258__46__1 [OFL33258.1]

107. Glutamate-1-semialdehyde aminotransferase, EC 5.4.3.8
   L-Glutamate 1-semialdehyde <=> 5-Amino-4-oxopentanoate  (cytoplasm)
   Genes: G_OFL41656__46__1 [OFL41656.1]

108. Porphobilinogen synthase, EC 4.2.1.24
   2 5-Amino-4-oxopentanoate => H+ + 2 H2O + Porphobilinogen  (cytoplasm)
   Genes: G_OFL34507__46__1 [OFL34507.1]

109. Hydroxymethylbilane synthase, EC 2.5.1.61, 4.3.1.8
   H2O + 4 Porphobilinogen => 4 Ammonium + Hydroxymethylbilane  (cytoplasm)
   Genes: G_OFL35025__46__1 [OFL35025.1]

110. Uroporphyrinogen-III synthase, EC 4.2.1.75
   Hydroxymethylbilane => Uroporphyrinogen III + H2O  (cytoplasm)

111. Uroporphyrinogen decarboxylase (uroporphyrinogen III), EC 4.1.1.37
   4 H+ + Uroporphyrinogen III => Coproporphyrinogen III + 4 CO2  (cytoplasm)
   Genes: G_OFL41827__46__1 [OFL41827.1]

112. Oxygen Independent coproporphyrinogen-III oxidase, EC 1.3.98.3, 1.3.99.22
   2 S-Adenosyl-L-methionine + Coproporphyrinogen III => 2 L-Methionine + 2 5'-Deoxyadenosine + Protoporphyrinogen IX + 2 CO2  (cytoplasm)
   Genes: G_OFL40128__46__1 [OFL40128.1]

113. Protoporphyrinogen oxidase (aerobic), EC 1.3.3.4
   1.5 O2 + Protoporphyrinogen IX => Protoporphyrin + 3 H2O  (cytoplasm)
   Genes: G_OFL39922__46__1 [OFL39922.1]

114. Protoporphyrinogen oxidase (anaerobic), EC 1.3.3.4
   3 Fumarate + Protoporphyrinogen IX => Protoporphyrin + 3 Succinate  (cytoplasm)

115. Coproporphyrinogen oxidase (O2 required), EC 1.3.3.3
   2 H+ + O2 + Coproporphyrinogen III => 2 H2O + Protoporphyrinogen IX + 2 CO2  (cytoplasm)
   Genes: G_OFL33434__46__1 [OFL33434.1]

116. Uroporphyrinogen methyltransferase, EC 2.1.1.107
   2 S-Adenosyl-L-methionine + Uroporphyrinogen III => H+ + Dihydrosirohydrochlorin + 2 S-Adenosyl-L-homocysteine  (cytoplasm)
   Genes: G_OFL33372__46__1 [OFL33372.1] or G_OFL35027__46__1 [OFL35027.1]

117. Sirohydrochlorin dehydrogenase (NAD), EC 1.3.1.76
   Nicotinamide adenine dinucleotide + Dihydrosirohydrochlorin => H+ + Sirohydrochlorin + Nicotinamide adenine dinucleotide - reduced  (cytoplasm)
   Genes: G_OFL33372__46__1 [OFL33372.1]

118. O-Phospho-4-hydroxy-L-threonine:2-oxoglutarate aminotransferase, EC 2.6.1.52
   2-Oxo-3-hydroxy-4-phosphobutanoate + L-Glutamate <=> 2-Oxoglutarate + O-Phospho-4-hydroxy-L-threonine  (cytoplasm)
   Genes: G_OFL32362__46__1 [OFL32362.1]

119. Gamma-glutamylcysteine synthetase, EC 6.3.2.2
   L-Cysteine + ATP + L-Glutamate => H+ + ADP + Phosphate + Gamma-L-Glutamyl-L-cysteine  (cytoplasm)
   Genes: G_OFL42107__46__1 [OFL42107.1]

120. Glutathione synthetase, EC 6.3.2.3
   ATP + Glycine + Gamma-L-Glutamyl-L-cysteine => H+ + Reduced glutathione + ADP + Phosphate  (cytoplasm)
   Genes: G_OFL40133__46__1 [OFL40133.1]

121. FAD reductase, EC 1.5.1.37, 1.5.1.36, 1.5.1.45
   H+ + Nicotinamide adenine dinucleotide - reduced + Flavin adenine dinucleotide oxidized => Flavin adenine dinucleotide reduced + Nicotinamide adenine dinucleotide  (cytoplasm)
   Genes: G_OFL33473__46__1 [OFL33473.1]

122. GTP diphosphokinase, EC 2.7.6.5
   ATP + GTP => H+ + Guanosine 3'-diphosphate 5'-triphosphate + AMP  (cytoplasm)
   Genes: G_OFL32640__46__1 [OFL32640.1]

123. Guanosine-5'-triphosphate,3'-diphosphate diphosphatase, EC 3.6.1.40, 3.6.1.11
   Guanosine 3'-diphosphate 5'-triphosphate + H2O => H+ + Phosphate + Guanosine 3',5'-bis(diphosphate)  (cytoplasm)
   Genes: G_OFL37068__46__1 [OFL37068.1] or G_OFL37068__46__1 [OFL37068.1]

124. Guanosine-3',5'-bis(diphosphate) 3'-diphosphatase, EC 3.1.7.2
   H2O + Guanosine 3',5'-bis(diphosphate) => GDP + Diphosphate  (cytoplasm)
   Genes: G_OFL36218__46__1 [OFL36218.1]

125. Guanosine 3'-diphosphate 5'-triphosphate 3'-diphosphatase, EC 3.1.7.2
   Guanosine 3'-diphosphate 5'-triphosphate + H2O => Diphosphate + GTP  (cytoplasm)
   Genes: G_OFL36218__46__1 [OFL36218.1]

126. Acyl-carrier protein synthase, EC 2.7.8.7
   Apoprotein + Coenzyme A => H+ + Adenosine 3',5'-bisphosphate + Acyl carrier protein  (cytoplasm)
   Genes: G_OFL39281__46__1 [OFL39281.1]

127. Aspartate 1-decarboxylase, EC 4.1.1.15, 4.1.1.11
   H+ + L-Aspartate => Beta-Alanine + CO2  (cytoplasm)
   Genes: G_OFL33472__46__1 [OFL33472.1]

128. Pantothenate synthase, EC 6.3.2.1
   Beta-Alanine + ATP + (R)-Pantoate => H+ + (R)-Pantothenate + Diphosphate + AMP  (cytoplasm)
   Genes: G_OFL42193__46__1 [OFL42193.1]

129. Pantothenate kinase, EC 2.7.1.33
   (R)-Pantothenate + ATP => H+ + ADP + D-4'-Phosphopantothenate  (cytoplasm)
   Genes: G_OFL34345__46__1 [OFL34345.1]

130. Phosphopantothenate-cysteine ligase, EC 6.3.2.5
   CTP + L-Cysteine + D-4'-Phosphopantothenate => H+ + Diphosphate + CMP + N-((R)-4-Phosphopantothenoyl)-L-cysteine  (cytoplasm)
   Genes: G_OFL40000__46__1 [OFL40000.1]

131. Phosphopantothenoylcysteine decarboxylase, EC 4.1.1.36
   H+ + N-((R)-4-Phosphopantothenoyl)-L-cysteine => Pantetheine 4'-phosphate + CO2  (cytoplasm)
   Genes: G_OFL40000__46__1 [OFL40000.1]

132. Pantetheine-phosphate adenylyltransferase, EC 2.7.7.3
   H+ + Pantetheine 4'-phosphate + ATP => Diphosphate + Dephospho-CoA  (cytoplasm)
   Genes: G_OFL42498__46__1 [OFL42498.1]

133. Dephospho-CoA kinase, EC 2.7.1.24
   ATP + Dephospho-CoA => H+ + ADP + Coenzyme A  (cytoplasm)
   Genes: G_OFL42189__46__1 [OFL42189.1]

134. NAD synthase (nh3), EC 6.3.5.1, 6.3.1.5
   Ammonium + ATP + Deamino-NAD+ => H+ + Nicotinamide adenine dinucleotide + Diphosphate + AMP  (cytoplasm)
   Genes: G_OFL38360__46__1 [OFL38360.1]

135. Adenosyl cobinamide kinase, EC 2.7.1.156
   ATP + Adenosyl cobinamide => H+ + ADP + Adenosyl cobinamide phosphate  (cytoplasm)
   Genes: G_OFL34295__46__1 [OFL34295.1]

136. 1-Deoxy-D-xylulose kinase, EC 2.7.1
   1-deoxy-D-xylulose + ATP => H+ + ADP + 1-deoxy-D-xylulose 5-phosphate  (cytoplasm)
   Genes: G_OFL42197__46__1 [OFL42197.1]

137. Thiamine kinase, EC 2.7.1.89
   ATP + Thiamin => H+ + ADP + Thiamin monophosphate  (cytoplasm)
   Genes: G_OFL41645__46__1 [OFL41645.1] or G_OFL37908__46__1 [OFL37908.1]

138. GTP cyclohydrolase I, EC 3.5.4.16
   H2O + GTP => H+ + 2-Amino-4-hydroxy-6-(erythro-1,2,3-trihydroxypropyl)dihydropteridine triphosphate + Formate  (cytoplasm)
   Genes: G_OFL35116__46__1 [OFL35116.1] or G_OFL35116__46__1 [OFL35116.1] or G_OFL43763__46__1 [OFL43763.1]

139. Dihydroneopterin triphosphate pyrophosphatase, EC 3.6.1.67
   H2O + 2-Amino-4-hydroxy-6-(erythro-1,2,3-trihydroxypropyl)dihydropteridine triphosphate => H+ + Dihydroneopterin monophosphate + Diphosphate  (cytoplasm)
   Genes: G_OFL42235__46__1 [OFL42235.1]

140. Dihydroneopterin monophosphate dephosphorylase, EC 3.6.1.-
   Dihydroneopterin monophosphate + H2O => Phosphate + Dihydroneopterin  (cytoplasm)

141. Dihydroneopterin epimerase
   Dihydroneopterin <=> Dihydromonapterin  (cytoplasm)
   Genes: G_OFL41887__46__1 [OFL41887.1]

142. Dihydroneopterin aldolase reversible, EC 4.1.2.25
   Dihydroneopterin <=> 6-hydroxymethyl dihydropterin + Glycolaldehyde  (cytoplasm)
   Genes: G_OFL41887__46__1 [OFL41887.1]

143. 6-hydroxymethyl-dihydropterin pyrophosphokinase, EC 2.7.6.3
   ATP + 6-hydroxymethyl dihydropterin => H+ + 6-hydroxymethyl-dihydropterin pyrophosphate + AMP  (cytoplasm)
   Genes: G_OFL45496__46__1 [OFL45496.1]

144. 6-carboxy-5,6,7,8-tetrahydropterin synthase, EC 4.1.2.50
   H2O + 2-Amino-4-hydroxy-6-(erythro-1,2,3-trihydroxypropyl)dihydropteridine triphosphate => H+ + Inorganic triphosphate + 6-carboxy-5,6,7,8-tetrahydropterin + Acetaldehyde  (cytoplasm)
   Genes: G_OFL43742__46__1 [OFL43742.1]

145. GDP diphosphokinase, EC 2.7.6.5
   ATP + GDP => H+ + Guanosine 3',5'-bis(diphosphate) + AMP  (cytoplasm)
   Genes: G_OFL32640__46__1 [OFL32640.1]

146. Erythrose 4-phosphate dehydrogenase, EC 1.2.1.72
   Nicotinamide adenine dinucleotide + D-Erythrose 4-phosphate + H2O <=> 2 H+ + Nicotinamide adenine dinucleotide - reduced + 4-Phospho-D-erythronate  (cytoplasm)
   Genes: G_OFL37190__46__1 [OFL37190.1]

147. Erythronate 4-phosphate (4per) dehydrogenase, EC 1.1.1.290
   Nicotinamide adenine dinucleotide + 4-Phospho-D-erythronate <=> H+ + 2-Oxo-3-hydroxy-4-phosphobutanoate + Nicotinamide adenine dinucleotide - reduced  (cytoplasm)
   Genes: G_OFL34523__46__1 [OFL34523.1] or G_OFL41856__46__1 [OFL41856.1] or G_OFL42099__46__1 [OFL42099.1] or G_OFL42084__46__1 [OFL42084.1] or G_OFL39607__46__1 [OFL39607.1] or G_OFL38143__46__1 [OFL38143.1] or G_OFL41560__46__1 [OFL41560.1] or G_OFL43937__46__1 [OFL43937.1] or G_OFL39906__46__1 [OFL39906.1] or G_OFL35599__46__1 [OFL35599.1]

148. FAD reductase, EC 1.5.1.45, 1.5.1.30
   H+ + Nicotinamide adenine dinucleotide phosphate - reduced + Flavin adenine dinucleotide oxidized => Flavin adenine dinucleotide reduced + Nicotinamide adenine dinucleotide phosphate  (cytoplasm)
   Genes: G_OFL37124__46__1 [OFL37124.1]

149. S-adenosylmethione:2-demthylmenaquinole methyltransferase (menaquinone 8), EC 2.1.1.163
   S-Adenosyl-L-methionine + 2-Demethylmenaquinol 8 => H+ + S-Adenosyl-L-homocysteine + Menaquinol 8  (cytoplasm)
   Genes: G_OFL42076__46__1 [OFL42076.1]

150. 7-cyano-7-carbaguanine synthase, EC 6.3.4.20
   Ammonium + ATP + 7-deaza-7-carboxyguanine => 7-cyano-7-carbaguanine + H+ + ADP + Phosphate + H2O  (cytoplasm)
   Genes: G_OFL40704__46__1 [OFL40704.1]

151. 7-cyano-7-deazaguanine reductase, EC 1.7.1.13
   7-cyano-7-carbaguanine + 3 H+ + 2 Nicotinamide adenine dinucleotide phosphate - reduced => 7-aminomethyl-7-deazaguanine + 2 Nicotinamide adenine dinucleotide phosphate  (cytoplasm)
   Genes: G_OFL39273__46__1 [OFL39273.1]

152. SUF [4Fe-4S] Transfer
   4 H+ + SufBCD with bound [4Fe-4S] cluster => SufBCD scaffold complex + [4Fe-4S] iron-sulfur cluster  (cytoplasm)
   Genes: G_OFL44396__46__1 [OFL44396.1]

153. Lipoyl(octanoyl) transferase
   H+ + Octanoyl-ACP (n-C8:0ACP) => Octanoate (protein bound) + Acyl carrier protein  (cytoplasm)
   Genes: G_OFL34355__46__1 [OFL34355.1]

154. Lipoate-ATP adenylate transferase, EC 6.3.1.20, 2.7.7.63
   ATP + Lipoate => Diphosphate + Lipoyl-AMP  (cytoplasm)
   Genes: G_OFL36068__46__1 [OFL36068.1]

155. Tyrosine lyase, EC 4.1.99.19
   L-Tyrosine + S-Adenosyl-L-methionine + Nicotinamide adenine dinucleotide phosphate - reduced => H+ + P-Cresol + L-Methionine + 5'-Deoxyadenosine + Nicotinamide adenine dinucleotide phosphate + Dehydroglycine  (cytoplasm)
   Genes: G_OFL42067__46__1 [OFL42067.1]

156. 4-Hydroxy-L-threonine kinase, EC 2.7.1
   ATP + 4-Hydroxy-L-threonine => H+ + ADP + O-Phospho-4-hydroxy-L-threonine  (cytoplasm)

157. 4-amino-2-methyl-5-phosphomethylpyrimidine synthetase
   Nicotinamide adenine dinucleotide + 5-amino-1-(5-phospho-D-ribosyl)imidazole + H2O => 3 H+ + 4-Amino-2-methyl-5-phosphomethylpyrimidine + Nicotinamide adenine dinucleotide - reduced + 2 Formate  (cytoplasm)
   Genes: G_OFL33291__46__1 [OFL33291.1]

158. Chorismate pyruvate lyase, EC 4.1.3.40
   Chorismate => 4-Hydroxybenzoate + Pyruvate  (cytoplasm)
   Genes: G_OFL38449__46__1 [OFL38449.1]

159. Cyclic pyranopterin monophosphate synthase, EC 4.1.99.18
   H2O + GTP => Cyclic pyranopterin monophosphate + Diphosphate  (cytoplasm)
   Genes: G_OFL43670__46__1 [OFL43670.1] and G_OFL39749__46__1 [OFL39749.1]

160. NADP phosphatase, EC 3.1.3.2, 3.1.3.-, 3.1.3.1
   Nicotinamide adenine dinucleotide phosphate + H2O => Nicotinamide adenine dinucleotide + Phosphate  (cytoplasm)
   Genes: G_OFL33975__46__1 [OFL33975.1]

161. 1,4-dihydroxy-2-napthoyl-CoA synthase
   H+ + O-Succinylbenzoyl-CoA => H2O + 1,4-dihydroxy-2-napthoyl-CoA  (cytoplasm)
   Genes: G_OFL42777__46__1 [OFL42777.1]

162. 1,4-dihydroxy-2-napthoyl-CoA thioesterase
   H2O + 1,4-dihydroxy-2-napthoyl-CoA => H+ + 1,4-Dihydroxy-2-naphthoate + Coenzyme A  (cytoplasm)
   Genes: G_OFL39614__46__1 [OFL39614.1]

163. 3-methyl-2-oxobutanoate hydroxymethyltransferase, EC 2.1.2.11
   3-Methyl-2-oxobutanoate + 5,10-Methylenetetrahydrofolate + H2O => 5,6,7,8-Tetrahydrofolate + 2-Dehydropantoate  (cytoplasm)
   Genes: G_OFL40496__46__1 [OFL40496.1]

164. 2-dehydropantoate 2-reductase, EC 1.1.1.169
   H+ + 2-Dehydropantoate + Nicotinamide adenine dinucleotide phosphate - reduced => Nicotinamide adenine dinucleotide phosphate + (R)-Pantoate  (cytoplasm)
   Genes: G_OFL36897__46__1 [OFL36897.1]

165. Biotin sulfoxide reductase, EC 1.-.-.-
   H+ + Nicotinamide adenine dinucleotide phosphate - reduced + D-biotin d-sulfoxide => Nicotinamide adenine dinucleotide phosphate + H2O + Biotin  (cytoplasm)
   Genes: G_OFL31491__46__1 [OFL31491.1]

166. 2-succinyl-6-hydroxy-2,4-cyclohexadiene 1-carboxylate synthase, EC 4.2.99.20
   2-succinyl-5-enolpyruvyl-6-hydroxy-3-cyclohexene-1-carboxylate => 2-Succinyl-6-hydroxy-2,4-cyclohexadiene-1-carboxylate + Pyruvate  (cytoplasm)
   Genes: G_OFL34891__46__1 [OFL34891.1]

167. O-succinylbenzoate-CoA synthase, EC 4.2.1.113
   2-Succinyl-6-hydroxy-2,4-cyclohexadiene-1-carboxylate => O-Succinylbenzoate + H2O  (cytoplasm)
   Genes: G_OFL43625__46__1 [OFL43625.1]

168. NAD nucleosidase, EC 3.5.1.-, 3.2.2.5, 3.2.2.6
   Nicotinamide adenine dinucleotide + H2O => H+ + ADPribose + Nicotinamide  (cytoplasm)
   Genes: G_OFL42175__46__1 [OFL42175.1]

169. Nicotinamidase, EC 3.5.1.19
   Nicotinamide + H2O => Ammonium + Nicotinate  (cytoplasm)
   Genes: G_OFL34308__46__1 [OFL34308.1]

170. Nicotinic acid mononucleotide pyrophosphorylase, EC 6.3.4.21
   ATP + H2O + 5-Phospho-alpha-D-ribose 1-diphosphate + Nicotinate => ADP + Phosphate + Diphosphate + Nicotinate D-ribonucleotide  (cytoplasm)
   Genes: G_OFL32636__46__1 [OFL32636.1]

171. Hydroxyethylthiazole kinase, EC 2.7.1.50
   ATP + 4-Methyl-5-(2-hydroxyethyl)-thiazole => H+ + ADP + 4-Methyl-5-(2-phosphoethyl)-thiazole  (cytoplasm)
   Genes: G_OFL44430__46__1 [OFL44430.1]

172. Biotin sulfoxide reductase
   H+ + Nicotinamide adenine dinucleotide - reduced + D-biotin d-sulfoxide => Nicotinamide adenine dinucleotide + H2O + Biotin  (cytoplasm)
   Genes: G_OFL38238__46__1 [OFL38238.1]

173. Malonyl-CoA methyltransferase
   S-Adenosyl-L-methionine + Malonyl CoA => Malonyl-CoA methyl ester + S-Adenosyl-L-homocysteine  (cytoplasm)
   Genes: G_OFL39268__46__1 [OFL39268.1]

174. 3-Oxo-glutaryl-[ACP] methyl ester synthase
   H+ + Malonyl-CoA methyl ester + Malonyl-[acyl-carrier protein] => 3-Oxo-glutaryl-[acyl-carrier protein] methyl ester + Coenzyme A + CO2  (cytoplasm)
   Genes: G_OFL32657__46__1 [OFL32657.1]

175. 3-Oxo-glutaryl-[ACP] methyl ester reductase
   H+ + 3-Oxo-glutaryl-[acyl-carrier protein] methyl ester + Nicotinamide adenine dinucleotide phosphate - reduced => 3-Hydroxyglutaryl-[acyl-carrier protein] methyl ester + Nicotinamide adenine dinucleotide phosphate  (cytoplasm)
   Genes: G_OFL32659__46__1 [OFL32659.1]

176. 3-Oxo-glutaryl-[ACP] methyl ester dehydratase, EC 4.2.1.59
   3-Hydroxyglutaryl-[acyl-carrier protein] methyl ester => Enoylglutaryl-[acyl-carrier protein] methyl ester + H2O  (cytoplasm)
   Genes: G_OFL40198__46__1 [OFL40198.1] or G_OFL36101__46__1 [OFL36101.1]

177. Enoylglutaryl-[ACP] methyl ester reductase, EC 1.3.1.10
   H+ + Enoylglutaryl-[acyl-carrier protein] methyl ester + Nicotinamide adenine dinucleotide phosphate - reduced => Glutaryl-[acyl-carrier protein] methyl ester + Nicotinamide adenine dinucleotide phosphate  (cytoplasm)
   Genes: G_OFL37186__46__1 [OFL37186.1]

178. 3-Oxo-pimeloyl-[ACP] methyl ester synthase
   H+ + Glutaryl-[acyl-carrier protein] methyl ester + Malonyl-[acyl-carrier protein] => 3-Oxo-pimeloyl-[acyl-carrier protein] methyl ester + CO2 + Acyl carrier protein  (cytoplasm)
   Genes: G_OFL32661__46__1 [OFL32661.1]

179. 3-Oxo-pimeloyl-[ACP] methyl ester reductase
   H+ + 3-Oxo-pimeloyl-[acyl-carrier protein] methyl ester + Nicotinamide adenine dinucleotide phosphate - reduced => 3-Hydroxypimeloyl-[acyl-carrier protein] methyl ester + Nicotinamide adenine dinucleotide phosphate  (cytoplasm)
   Genes: G_OFL32659__46__1 [OFL32659.1]

180. 3-Oxo-pimeloyl-[ACP] methyl ester dehydratase, EC 4.2.1.59
   3-Hydroxypimeloyl-[acyl-carrier protein] methyl ester => Enoylpimeloyl-[acyl-carrier protein] methyl ester + H2O  (cytoplasm)
   Genes: G_OFL40198__46__1 [OFL40198.1] or G_OFL36101__46__1 [OFL36101.1]

181. Enoylpimeloyl-[ACP] methyl ester reductase, EC 1.3.1.10
   H+ + Enoylpimeloyl-[acyl-carrier protein] methyl ester + Nicotinamide adenine dinucleotide phosphate - reduced => Pimeloyl-[acyl-carrier protein] methyl ester + Nicotinamide adenine dinucleotide phosphate  (cytoplasm)
   Genes: G_OFL37186__46__1 [OFL37186.1]

182. Pimeloyl-[ACP] methyl ester esterase, EC 3.1.1.85
   Pimeloyl-[acyl-carrier protein] methyl ester + H2O => Pimeloyl-[acyl-carrier protein] + Methanol  (cytoplasm)
   Genes: G_OFL39267__46__1 [OFL39267.1]

183. L-aspartate oxidase, EC 1.4.3.16
   L-Aspartate + O2 => H+ + Hydrogen peroxide + Iminoaspartate  (cytoplasm)
   Genes: G_OFL40490__46__1 [OFL40490.1]

184. Quinolinate synthase, EC 2.5.1.72
   Dihydroxyacetone phosphate + Iminoaspartate => Quinolinate + Phosphate + 2 H2O  (cytoplasm)
   Genes: G_OFL40546__46__1 [OFL40546.1]

185. Nicotinate-nucleotide diphosphorylase (carboxylating), EC 2.4.2.19
   2 H+ + Quinolinate + 5-Phospho-alpha-D-ribose 1-diphosphate => Diphosphate + Nicotinate D-ribonucleotide + CO2  (cytoplasm)
   Genes: G_OFL39515__46__1 [OFL39515.1]

186. L-aspartate oxidase, EC 1.5.99
   L-Aspartate + Fumarate => H+ + Iminoaspartate + Succinate  (cytoplasm)
   Genes: G_OFL40490__46__1 [OFL40490.1]

187. L-aspartate oxidase
   L-Aspartate + Ubiquinone-8 => H+ + Ubiquinol-8 + Iminoaspartate  (cytoplasm)
   Genes: G_OFL40490__46__1 [OFL40490.1]

188. (L-seryl)adenylate synthase
   H+ + L-Serine + ATP <=> Diphosphate + L-seryl-AMP  (cytoplasm)
   Genes: G_OFL35564__46__1 [OFL35564.1]

189. Glutathione hydralase (periplasmic), EC 3.4.19.13
   H2O + Reduced glutathione => Cys Gly + L-Glutamate  (periplasm)
   Genes: G_OFL45511__46__1 [OFL45511.1]

Subsystem: Cofactor and Prosthetic Group Biosynthesis